Andres (Talon-Jost/SynCom): mevalonate pathway I
Organism: an organism or community that the file does not name
4 reactions and 7 genes.

- 2 Acetyl-CoA ⇌ CoA + Acetoacetyl-CoA in the cytosol. Acetyl-CoA:acetyl-CoA C-acetyltransferase (EC 2.3.1.16, 2.3.1.9), encoded by gnl_DSMZ_unitig_0_quiver_consensus_1513526_1514725 or gnl_DSMZ_unitig_0_quiver_consensus_2000494_2001696 or gnl_DSMZ_unitig_0_quiver_consensus_2124950_2126107 or gnl_DSMZ_unitig_0_quiver_consensus_2321746_2320571 or gnl_DSMZ_unitig_0_quiver_consensus_3199167_3200357 or gnl_DSMZ_unitig_0_quiver_consensus_4998920_4997742. KEGG R00238; MetaNetX MNXR95194.
- Isopentenyldiphosphate ⇌ DMAPP in the cytosol. Isopentenyl-diphosphate delta3-delta2-isomerase (EC 5.3.3.2), no gene assigned. KEGG R01123; MetaNetX MNXR100796.
- Acetyl-CoA + Butyryl-CoA ⇌ CoA + 3-Oxohexanoyl-CoA in the cytosol. butanoyl-CoA:acetyl-CoA C-butanoyltransferase (EC 2.3.1.16), encoded by gnl_DSMZ_unitig_0_quiver_consensus_3199167_3200423. KEGG R01177; MetaNetX MNXR95196.
- Isopentenyl phosphate ⇌ DMAP in the cytosol. Isopentenyl phosphate isomerase (EC 5.3.3.2), no gene assigned.